RA7 (SystemsBioinformatics/pub-data): 5-aminoimidazole ribonucleotide biosynthesis I
Organism: Pseudomonas putida KT2440
5 reactions and 5 genes.

reaction | equation | compartment | EC | gene rule | PMID
GLYRIBONUCSYN-RXN: phosphoribosylaminemdashglycine ligase;phosphoribosylglycinamidine synthetase;phosphoribosylglycinamide ligase | 5-phospho-beta-D-ribosylamine + ATP + glycine → N1-(5-phospho-beta-D-ribosyl)glycinamide + ADP + H+ + phosphate | system | 6.3.4.13 | PP_4823 | -
GART-RXN: phosphoribosylglycinamide formyltransferase | N1-(5-phospho-beta-D-ribosyl)glycinamide + FORMYL-THF-GLU-N ⇌ N2-formyl-N1-(5-phospho-beta-D-ribosyl)glycinamide + H+ + H4PteGlun | system | 2.1.2.2 | PP_1664 | -
FGAMSYN-RXN: phosphoribosylformylglycinamidine synthase;phosphoribosylformylglycinamide synthetase;phosphoribosylformylglycinamidine synthetase | N2-formyl-N1-(5-phospho-beta-D-ribosyl)glycinamide + ATP + L-glutamine + H2O → 2-(formamido)-N1-(5-phospho-beta-D-ribosyl)acetamidine + ADP + L-glutamate + H+ + phosphate | system | 6.3.5.3 | PP_1037 | -
AIRS-RXN: phosphoribosylformylglycinamide cyclo-ligase;phosphoribosylaminoimidazole synthetase;phosphoribosylformylglycinamidine cyclo-ligase | 2-(formamido)-N1-(5-phospho-beta-D-ribosyl)acetamidine + ATP → 5-amino-1-(5-phospho-beta-D-ribosyl)imidazole + ADP + H+ + phosphate | system | 6.3.3.1 | PP_1665 | -
PRPPAMIDOTRANS-RXN: phosphoribosylpyrophosphate amidotransferase;amidophosphoribosyltransferase | 5-phospho-beta-D-ribosylamine + L-glutamate + diphosphate ⇌ L-glutamine + 5-phospho-alpha-D-ribose 1-diphosphate + H2O | system | 2.4.2.14 | PP_2000 | -

Genes: PP_1037, PP_4823, PP_1665, PP_1664, PP_2000